One subsystem of Path2Models BMID000000141006, a genome-scale metabolic model of Escherichia coli O157:H7 str. EDL933: 85 reactions and 63 genes.
The model assigns no subsystems; reactions are grouped by the KEGG pathway of their KEGG reaction, so a group may be only a fragment of its pathway. Arrows are two-way because the pipeline did not curate directions.

1. ATP:UMP phosphotransferase, EC 2.7.4.14, 2.7.4.22, 2.7.4.25, 2.7.4.4
   UDP + ADP ⇌ ATP + UMP(2-)  (intracellular)
   Genes: Z0182 or Z1256

2. UMP:diphosphate phospho-alpha-D-ribosyltransferase, EC 2.4.2.9
   uracil + 5-phosphoribosyl diphosphate ⇌ diphosphate(3-) + UMP(2-)  (intracellular)
   Genes: Z3761

3. Orotidine-5'-phosphate:diphosphate phospho-alpha-D-ribosyl-transferase, EC 2.4.2.10
   orotate + 5-phosphoribosyl diphosphate ⇌ diphosphate(3-) + orotidine 5'-phosphate(3-)  (intracellular)
   Genes: Z5066

4. orotidine-5'-phosphate carboxy-lyase (UMP-forming), EC 4.1.1.23
   H(+) + orotidine 5'-phosphate(3-) ⇌ CO(2) + UMP(2-)  (intracellular)
   Genes: Z2525

5. ATP:uridine 5'-phosphotransferase, EC 2.7.1.48
   H(+) + ADP + UMP(2-) ⇌ uridine + ATP  (intracellular)
   Genes: Z3234

6. UTP:uridine 5'-phosphotransferase, EC 2.7.1.48
   2 H(+) + UDP + UMP(2-) ⇌ UTP (3-) + uridine  (intracellular)
   Genes: Z3234

7. GTP:uridine 5'-phosphotransferase, EC 2.7.1.48
   H(+) + uridine + GTP ⇌ H(+) + GDP(2-) + UMP(2-)  (intracellular)
   Genes: Z3234

8. GTP:cytidine 5'-phosphotransferase, EC 2.7.1.-, 2.7.1.48
   H(+) + cytidine + GTP ⇌ H(+) + GDP(2-) + CMP  (intracellular)
   Genes: Z3234

9. ITP:uridine 5'-phosphotransferase, EC 2.7.1.48
   2 H(+) + UMP(2-) + IDP ⇌ uridine + ITP(3-)  (intracellular)
   Genes: Z3234

10. ITP:cytidine 5'-phosphotransferase, EC 2.7.1.48
   2 H(+) + CMP + IDP ⇌ cytidine + ITP(3-)  (intracellular)
   Genes: Z3234

11. ATP:cytidine 5'-phosphotransferase, EC 2.7.1.-, 2.7.1.48, 2.7.1.76
   H(+) + CMP + ADP ⇌ ATP + cytidine  (intracellular)
   Genes: Z3234

12. UTP:cytidine 5'-phosphotransferase, EC 2.7.1.48
   2 H(+) + UDP + CMP ⇌ UTP (3-) + cytidine  (intracellular)
   Genes: Z3234

13. dATP:cytidine 5'-phosphotransferase, EC 2.7.1.48
   H(+) + CMP + dADP ⇌ dATP + cytidine  (intracellular)
   Genes: Z3234

14. dGTP:cytidine 5'-phosphotransferase, EC 2.7.1.48
   2 H(+) + CMP + dGDP ⇌ cytidine + dGTP(3-)  (intracellular)
   Genes: Z3234

15. dTTP:cytidine 5'-phosphotransferase, EC 2.7.1.48
   2 H(+) + dTDP + CMP ⇌ cytidine + dTTP(3-)  (intracellular)
   Genes: Z3234

16. dCTP:cytidine 5'-phosphotransferase, EC 2.7.1.48
   2 H(+) + CMP + dCDP ⇌ cytidine + dCTP(3-)  (intracellular)
   Genes: Z3234

17. dUTP:cytidine 5'-phosphotransferase, EC 2.7.1.48
   2 H(+) + CMP + dUDP ⇌ cytidine + dUTP(3-)  (intracellular)
   Genes: Z3234

18. Cytidine-5'-monophosphate phosphohydrolase, EC 3.1.3.1, 3.1.3.2, 3.1.3.5
   H2O + CMP ⇌ cytidine + phosphate  (intracellular)
   Genes: Z0599 or Z3552 or Z4052 or Z5975

19. Cytidine aminohydrolase, EC 3.5.4.5
   H(+) + H2O + cytidine ⇌ NH4(+) + uridine  (intracellular)
   Genes: Z3398

20. CTP aminohydrolase, EC 3.5.4.13
   H(+) + H2O + CTP(3-) ⇌ UTP (3-) + NH4(+)  (intracellular)
   Genes: Z3233

21. UTP:ammonia ligase (ADP-forming), EC 6.3.4.2
   2 H(+) + CTP(3-) + ADP + phosphate ⇌ UTP (3-) + NH4(+) + ATP  (intracellular)
   Genes: Z4095

22. Cytosine aminohydrolase, EC 3.5.4.1
   H(+) + H2O + cytosine ⇌ NH4(+) + uracil  (intracellular)
   Genes: Z0433

23. dCTP aminohydrolase, EC 3.5.4.13, 3.5.4.14
   H(+) + H2O + dCTP(3-) ⇌ NH4(+) + dUTP(3-)  (intracellular)
   Genes: Z3233

24. dUTP:uridine 5'-phosphotransferase, EC 2.7.1.48
   2 H(+) + dUDP + UMP(2-) ⇌ uridine + dUTP(3-)  (intracellular)
   Genes: Z3234

25. 2'-Deoxyuridine 5'-triphosphate:oxydized-thioredoxin 2'-oxidoreductase, EC 1.17.4.2
   thioredoxin disulfide + H2O + dUTP(3-) ⇌ UTP (3-) + thioredoxin  (intracellular)
   Genes: Z5848

26. 2'-Deoxyuridine 5'-diphosphate:oxidized-thioredoxin 2'-oxidoreductase, EC 1.17.4.1
   thioredoxin + UDP ⇌ thioredoxin disulfide + H2O + dUDP  (intracellular)
   Genes: Z3489 or Z3491 or Z3977 or Z3978

27. ATP:dUDP phosphotransferase, EC 2.7.4.6
   H(+) + ATP + dUDP ⇌ dUTP(3-) + ADP  (intracellular)
   Genes: Z3781

28. dUTP nucleotidohydrolase, EC 3.6.1.19, 3.6.1.23
   H2O + dUTP(3-) ⇌ H(+) + diphosphate(3-) + dUMP  (intracellular)
   Genes: Z5064 or Z4299

29. ATP:dUMP phosphotransferase, EC 2.7.4.14, 2.7.4.22, 2.7.4.25, 2.7.4.4, 2.7.4.9, 2.7.4.-
   dUDP + ADP ⇌ dUMP + ATP  (intracellular)
   Genes: Z1737

30. ATP:deoxyuridine 5'-phosphotransferase, EC 2.7.1.21, 2.7.1.76
   H(+) + dUMP + ADP ⇌ ATP + 2'-deoxyuridine  (intracellular)
   Genes: Z2015

31. Deoxycytidine aminohydrolase, EC 3.5.4.14, 3.5.4.5
   H(+) + H2O + 2'-deoxycytidine ⇌ NH4(+) + 2'-deoxyuridine  (intracellular)
   Genes: Z3398

32. deoxyuridine:orthophosphate 2-deoxy-D-ribosyltransferase, EC 2.4.2.1, 2.4.2.2, 2.4.2.23, 2.4.2.4
   2'-deoxyuridine + phosphate ⇌ uracil + 2-deoxy-alpha-D-ribose 1-phosphate(2-)  (intracellular)
   Genes: Z5986 or Z5984

33. thymidine:phosphate deoxy-alpha-D-ribosyltransferase, EC 2.4.2.2, 2.4.2.4
   thymidine + phosphate ⇌ thymine + 2-deoxy-alpha-D-ribose 1-phosphate(2-)  (intracellular)
   Genes: Z5984

34. 5-Methylcytosine aminohydrolase, EC 3.5.4.1
   H(+) + H2O + 5-methylcytosine ⇌ NH4(+) + thymine  (intracellular)
   Genes: Z0433

35. R09983, EC 3.5.1.-
   H(+) + H2O + (Z)-3-aminoacrylate ⇌ NH4(+) + 3-oxopropanoate  (intracellular)
   Genes: Z1508

36. 3-hydroxypropionate:NADP+ oxidoreductase, EC 1.1.1.-, 1.1.1.298
   H(+) + 3-oxopropanoate + NADPH ⇌ NADP(+) + 3-hydroxypropanoate  (intracellular)
   Genes: Z2158 or Z1507

37. NADPH:oxidized-thioredoxin oxidoreductase, EC 1.6.4.5, 1.8.1.9
   H(+) + thioredoxin disulfide + NADPH ⇌ thioredoxin + NADP(+)  (intracellular)
   Genes: Z1232

38. 2'-Deoxyuridine 5'-triphosphate:oxydized-thioredoxin 2'-oxidoreductase, EC 1.17.4.2
   thioredoxin + CTP(3-) ⇌ thioredoxin disulfide + H2O + dCTP(3-)  (intracellular)
   Genes: Z5848

39. dCTP:uridine 5'-phosphotransferase, EC 2.7.1.48
   2 H(+) + dCDP + UMP(2-) ⇌ uridine + dCTP(3-)  (intracellular)
   Genes: Z3234

40. ATP:dCDP phosphotransferase, EC 2.7.4.6
   H(+) + ATP + dCDP ⇌ dCTP(3-) + ADP  (intracellular)
   Genes: Z3781

41. Deoxycytidine triphosphate:DNA deoxynucleotidyltransferase (DNA-directed), EC 2.7.7.7
   diphosphate(3-) + DNA ⇌ dCTP(3-) + DNA  (intracellular)
   Genes: Z0196 or Z0241 or Z0587 or Z0787 or Z1738 or Z2891 or Z5192 or Z5398 or Z5871 or Z5973

42. deoxythymidine triphosphate:DNA deoxynucleotidyltransferase (DNA-directed), EC 2.7.7.7
   diphosphate(3-) + DNA ⇌ dTTP(3-) + DNA  (intracellular)
   Genes: Z0196 or Z0241 or Z0587 or Z0787 or Z1738 or Z2891 or Z5192 or Z5398 or Z5871 or Z5973

43. dTTP:uridine 5'-phosphotransferase, EC 2.7.1.48
   2 H(+) + dTDP + UMP(2-) ⇌ uridine + dTTP(3-)  (intracellular)
   Genes: Z3234

44. ATP:dTDP phosphotransferase, EC 2.7.4.6
   H(+) + dTDP + ATP ⇌ dTTP(3-) + ADP  (intracellular)
   Genes: Z3781

45. dATP:uridine 5'-phosphotransferase, EC 2.7.1.48
   H(+) + dADP + UMP(2-) ⇌ dATP + uridine  (intracellular)
   Genes: Z3234

46. dGTP:uridine 5'-phosphotransferase, EC 2.7.1.48
   2 H(+) + dGDP + UMP(2-) ⇌ uridine + dGTP(3-)  (intracellular)
   Genes: Z3234

47. Uridine 5'-monophosphate phosphohydrolase, EC 3.1.3.1, 3.1.3.2, 3.1.3.25, 3.1.3.31, 3.1.3.5, 3.1.4.16
   H2O + UMP(2-) ⇌ uridine + phosphate  (intracellular)
   Genes: Z0599 or Z3552 or Z4052 or Z5975

48. Uridine:phosphate alpha-D-ribosyltransferase, EC 2.4.2.2, 2.4.2.3
   uridine + phosphate ⇌ uracil + alpha-D-ribose 1-phosphate(2-)  (intracellular)
   Genes: Z5353

49. Cytidine:orthophosphate alpha-D-ribosyltransferase, EC 2.4.2.2
   cytidine + phosphate ⇌ alpha-D-ribose 1-phosphate(2-) + cytosine  (intracellular)
   Genes: Z3419

50. Cytidine ribohydrolase, EC 3.2.2.1, 3.2.2.3, 3.2.2.8
   H2O + cytidine ⇌ beta-D-ribose + cytosine  (intracellular)
   Genes: Z3419

51. uracil,FMNH2:oxygen oxidoreductase (uracil hydroxylating, ring-opening), EC 1.14.99.46
   H(+) + (Z)-3-ureidoacrylate peracid + flavin mononucleotide ⇌ uracil + FMNH2 + dioxygen  (intracellular)
   Genes: Z1506 or Z1511

52. uracil hydro-lyase (adding D-ribose 5-phosphate;pseudouridine-5'-phosphate-forming), EC 3.2.-.-, 4.2.1.70
   H2O + pseudouridine 5'-phosphate(2-) ⇌ uracil + D-ribose 5-phosphate  (intracellular)
   Genes: Z3422

53. 2'-Deoxycytidine diphosphate:oxidized-thioredoxin 2'-oxidoreductase, EC 1.17.4.1
   thioredoxin + CDP ⇌ thioredoxin disulfide + H2O + dCDP  (intracellular)
   Genes: Z3489 or Z3491 or Z3977 or Z3978

54. ATP:dCMP phosphotransferase, EC 2.7.4.14, 2.7.4.25, 2.7.4.-
   dCDP + ADP ⇌ dCMP(2-) + ATP  (intracellular)
   Genes: Z1256

55. 2'-Deoxycytidine 5'-monophosphate phosphohydrolase, EC 3.1.3.-, 3.1.3.5
   H2O + dCMP(2-) ⇌ 2'-deoxycytidine + phosphate  (intracellular)
   Genes: Z0599 or Z3552 or Z4052 or Z5975

56. dCDP nucleotidohydrolase, EC 3.6.1.12, 3.6.1.15, 3.6.1.19, 3.6.1.6, 3.6.1.9
   H2O + dCDP ⇌ H(+) + dCMP(2-) + phosphate  (intracellular)
   Genes: Z1256

57. 5,10-Methylenetetrahydrofolate:dUMP C-methyltransferase, EC 2.1.1.45
   (6R)-5,10-methylenetetrahydrofolate + dUMP ⇌ dTMP + dihydrofolate(2-)  (intracellular)
   Genes: Z4144

58. ATP:dTMP phosphotransferase, EC 2.7.4.12, 2.7.4.9
   dTDP + ADP ⇌ dTMP + ATP  (intracellular)
   Genes: Z1737

59. Thymidylate 5'-phosphohydrolase, EC 3.1.3.35, 3.1.3.5
   H2O + dTMP ⇌ thymidine + phosphate  (intracellular)
   Genes: Z0599 or Z3552 or Z4052 or Z5975

60. ATP:thymidine 5'-phosphotransferase, EC 2.7.1.21
   H(+) + dTMP + ADP ⇌ ATP + thymidine  (intracellular)
   Genes: Z2015

61. UTP:RNA uridylyltransferase, EC 2.7.7.48, 2.7.7.52, 2.7.7.6
   diphosphate(3-) + A 3'-phosphopolynucleotide ⇌ UTP (3-) + A 3'-phosphopolynucleotide  (intracellular)
   Genes: Z4665 or Z5075 or Z5560 or Z5561

62. polyribonucleotide:phosphate uridylyltransferase, EC 2.7.7.8
   UDP + A 3'-phosphopolynucleotide ⇌ A 3'-phosphopolynucleotide + phosphate  (intracellular)
   Genes: Z4525

63. CTP:RNA cytidylyltransferase (DNA-directed), EC 2.7.7.48, 2.7.7.6
   A 3'-phosphopolynucleotide + CTP(3-) ⇌ diphosphate(3-) + A 3'-phosphopolynucleotide  (intracellular)
   Genes: Z4665 or Z5075 or Z5560 or Z5561

64. polyribonucleotide:phosphate cytidylyltransferase, EC 2.7.7.8
   CDP + A 3'-phosphopolynucleotide ⇌ A 3'-phosphopolynucleotide + phosphate  (intracellular)
   Genes: Z4525

65. Uridine triphosphate pyrophosphohydrolase, EC 3.1.3.31, 3.1.4.1, 3.6.1.19, 3.6.1.23, 3.6.1.8, 3.6.1.9
   H(+) + diphosphate(3-) + UMP(2-) ⇌ UTP (3-) + H2O  (intracellular)
   Genes: Z4096 or Z4299

66. ATP:UDP phosphotransferase, EC 2.7.4.6
   H(+) + UDP + ATP ⇌ UTP (3-) + ADP  (intracellular)
   Genes: Z3781

67. UTP:L-glutamine amido-ligase (ADP-forming), EC 6.3.4.2
   2 H(+) + CTP(3-) + ADP + L-glutamate + phosphate ⇌ UTP (3-) + H2O + ATP + L-glutamine zwitterion  (intracellular)
   Genes: Z4095

68. hydrogen-carbonate:L-glutamine amido-ligase (ADP-forming, carbamate-phosphorylating), EC 6.3.5.5
   H2O + 2 ATP + L-glutamine zwitterion + bicarbonate ⇌ 2 H(+) + carbamoyl phosphate(2-) + 2 ADP + L-glutamate + phosphate  (intracellular)
   Genes: Z0037 or Z0038

69. carbamoyl-phosphate:L-aspartate carbamoyltransferase, EC 2.1.3.2
   H(+) + N-carbamoyl-L-aspartate(2-) + phosphate ⇌ carbamoyl phosphate(2-) + L-aspartate(1-)  (intracellular)
   Genes: Z5855 or Z5856

70. CTP diphosphohydrolase (diphosphate-forming), EC 3.6.1.-, 3.6.1.19, 3.6.1.8
   H2O + CTP(3-) ⇌ H(+) + diphosphate(3-) + CMP  (intracellular)
   Genes: Z4096

71. UDP-glucose glucophosphohydrolase, EC 3.6.1.45, 3.6.1.8, 3.6.1.9
   H2O + UDP-D-glucose(2-) ⇌ 2 H(+) + UMP(2-) + alpha-D-glucose 1-phosphate(2-)  (intracellular)
   Genes: Z4096

72. (S)-dihydroorotate:fumarate oxidoreductase, EC 1.3.98.1
   orotate + succinate(2-) ⇌ (S)-dihydroorotate + fumarate(2-)  (intracellular)
   Genes: Z1294

73. (S)-dihydroorotate amidohydrolase, EC 3.5.2.3
   H2O + (S)-dihydroorotate ⇌ H(+) + N-carbamoyl-L-aspartate(2-)  (intracellular)
   Genes: Z1699

74. (S)-dihydroorotate:quinone oxidoreductase, EC 1.3.5.2
   orotate + a quinol ⇌ a quinone + (S)-dihydroorotate  (intracellular)
   Genes: Z1294

75. (S)-dihydroorotate:NAD+ oxidoreductase, EC 1.3.1.14, 1.3.3.2, 1.3.99.11
   H(+) + NADH(2-) + orotate ⇌ (S)-dihydroorotate + NAD(+)  (intracellular)
   Genes: Z1294

76. 5,6-Dihydrouracil amidohydrolase, EC 3.5.2.2
   H2O + 5,6-dihydrouracil ⇌ H(+) + N-carbamoyl-beta-alaninate  (intracellular)
   Genes: Z4212

77. ATP:CDP phosphotransferase, EC 2.7.4.3, 2.7.4.6
   H(+) + CDP + ATP ⇌ CTP(3-) + ADP  (intracellular)
   Genes: Z3781

78. ATP:CMP phosphotransferase, EC 2.7.4.14, 2.7.4.25, 2.7.4.3
   CDP + ADP ⇌ ATP + CMP  (intracellular)
   Genes: Z1256

79. 5,6-Dihydrothymine amidohydrolase, EC 3.5.2.2
   H2O + 5,6-dihydrothymine ⇌ H(+) + 3-ureido-isobutyrate  (intracellular)
   Genes: Z4212

80. ATP:pseudouridine 5'-phosphotransferase, EC 2.7.1.83
   H(+) + pseudouridine 5'-phosphate(2-) + ADP ⇌ ATP + pseudouridine  (intracellular)
   Genes: Z3423

81. 2',3'-Cyclic UMP 3'-nucleotidohydrolase, EC 3.1.4.16
   H2O + 2',3'-cyclic UMP ⇌ H(+) + 3'-UMP  (intracellular)
   Genes: Z5824

82. 2',3'-Cyclic CMP 3'-nucleotidohydrolase, EC 3.1.4.16
   H2O + 2',3'-cyclic CMP ⇌ H(+) + 3'-CMP  (intracellular)
   Genes: Z5824

83. (Z)-3-ureidoacrylate-peracid amidohydrolase, EC 3.5.1.-, 3.5.1.110
   H2O + (Z)-3-ureidoacrylate peracid ⇌ H(+) + (Z)-3-aminoperacrylic acid + carbamate  (intracellular)
   Genes: Z1510

84. R09982
   (Z)-3-aminoperacrylic acid ⇌ (Z)-3-aminoacrylate  (intracellular)
   Genes: Z1509

85. Ureidoacrylate amidohydrolase, EC 3.5.1.110
   H2O + (Z)-3-ureidoacrylate ⇌ H(+) + (Z)-3-aminoacrylate + carbamate  (intracellular)
   Genes: Z1510

Genes: Z3489, Z3491, Z3977, Z3978, Z0182, Z1256, Z0037, Z0038, Z5855, Z5856, Z1699, Z1294, Z5066, Z4525, Z4665, Z5075, Z5560, Z5561, Z3781, Z3233, Z4095, Z3761, Z3234, Z0599, Z3552, Z4052, Z5975, Z5353, Z4212, Z3398, Z0433, Z3419, Z1232, Z5848, Z0196, Z0241, Z0587, Z0787, Z1738, Z2891, Z5192, Z5398, Z5871, Z5973, Z5064, Z4299, Z1737, Z2015, Z5986, Z5984, Z4144, Z3423, Z2525, Z4096, Z5824, Z1506, Z1511, Z1510, Z2158, Z1507, Z1509, Z1508, Z3422

Subsystem: Pyrimidine metabolism